A KEGG organism pathway
Organism: Helicobacter pylori BM012A (Prokaryotes > Bacteria > Campylobacterota > Helicobacter)
The steps and any description are KEGG's general ones. This genome's genes are matched to them by orthology.

Reactions:
  D-Glucose 1-phosphate => UDP-glucose. UTP + D-Glucose 1-phosphate <=> Diphosphate + UDP-glucose (R00289, EC 2.7.7.9). Catalysed by UTP--glucose-1-phosphate uridylyltransferase: U063_0950.
  D-Ribulose 5-phosphate <=> D-Xylulose 5-phosphate (R01529, EC 5.1.3.1). Catalysed by ribulose-phosphate 3-epimerase: U063_1570.
  D-Ribulose 1-phosphate <=> Glycerone phosphate + Glycolaldehyde (R12696, EC 4.1.2.17). Catalysed by L-fuculose-phosphate aldolase: U063_0455.

The pathway described above: Pentose and glucuronate interconversions - Helicobacter pylori BM012A
KEGG pathway heb00040
Class: Metabolism > Carbohydrate metabolism
